# Biosynthesis of cofactors - Aureimonas sp. SA4125 (part 2 of 2)
KEGG pathway auz01240
Organism: Aureimonas sp. SA4125 (Prokaryotes > Bacteria > Alphaproteobacteria > Aureimonas)
The steps and any description are KEGG's general ones. This genome's genes are matched to them by orthology.

Cobalamin biosynthesis, aerobic, uroporphyrinogen III => precorrin 2 => cobyrinate a,c-diamide (module M00925, partly present)
Step 2: Precorrin 2 => Precorrin 3A. S-Adenosyl-L-methionine + Precorrin 2 <=> S-Adenosyl-L-homocysteine + Precorrin 3A + H+ (R03948, EC 2.1.1.130). Catalysed by precorrin-2/cobalt-factor-2 C20-methyltransferase: cobI.
Step 3: Precorrin 3A => Precorrin 3B. Reaction R05217. No gene is listed for this step.
Step 4: Precorrin 3B => Precorrin 4. S-Adenosyl-L-methionine + Precorrin 3B <=> S-Adenosyl-L-homocysteine + Precorrin 4 (R05180, EC 2.1.1.131). Catalysed by cobalt-precorrin 5A hydrolase / cobalt-factor III methyltransferase / precorrin-3B C17-methyltransferase: cobJ.
Step 5: Precorrin 4 => Precorrin 5. S-Adenosyl-L-methionine + Precorrin 4 <=> S-Adenosyl-L-homocysteine + Precorrin 5 (R05181, EC 2.1.1.133). Catalysed by precorrin-4/cobalt-precorrin-4 C11-methyltransferase: Sa4125_01350.
Step 6: Precorrin 5 => Precorrin 6X. Reaction R05219. No gene is listed for this step.
Step 7: Precorrin 6X => Precorrin 6Y. Precorrin 6Y + NADP+ <=> Precorrin 6X + NADPH + H+ (R05150, EC 1.3.1.54). Catalysed by precorrin-6A/cobalt-precorrin-6A reductase: cobK.
Step 8: Precorrin 6Y => Precorrin 8X. 2 S-Adenosyl-L-methionine + Precorrin 6Y <=> 2 S-Adenosyl-L-homocysteine + Precorrin 8X + CO2 (R05149, EC 2.1.1.132). Catalysed by precorrin-6B C5,15-methyltransferase / cobalt-precorrin-6B C5,C15-methyltransferase: Sa4125_01300.
Step 9: Precorrin 8X => Hydrogenobyrinate. Reaction R05177. No gene is listed for this step.
Step 10: Hydrogenobyrinate => Hydrogenobyrinate a,c diamide. Hydrogenobyrinate + 2 L-Glutamine + 2 ATP + 2 H2O <=> Hydrogenobyrinate a,c diamide + 2 Orthophosphate + 2 L-Glutamate + 2 ADP (R05224, EC 6.3.5.9). Catalysed by cobyrinic acid a,c-diamide synthase: cobB.
Step 11: Hydrogenobyrinate a,c diamide => Cob(II)yrinate a,c diamide. Hydrogenobyrinate a,c diamide + Cobalt ion + ATP + H2O <=> Cob(II)yrinate a,c diamide + Orthophosphate + ADP + H+ (R05227, EC 6.6.1.2). Catalysed by cobaltochelatase CobN: cobN (Sa4125_01200); cobaltochelatase CobS: Sa4125_36630; cobaltochelatase CobT: Sa4125_36640.

De novo pyrimidine biosynthesis, glutamine (+ PRPP) => UMP (module M00051, partly present)
Step 1: L-Glutamine => Carbamoyl phosphate. 2 ATP + L-Glutamine + HCO3- + H2O <=> 2 ADP + Orthophosphate + L-Glutamate + Carbamoyl phosphate (R00575, EC 6.3.5.5). Catalysed by carbamoyl-phosphate synthase large subunit: carB (Sa4125_33150); carbamoyl-phosphate synthase small subunit: carA (Sa4125_33130).
Step 2: Carbamoyl phosphate => N-Carbamoyl-L-aspartate. Carbamoyl phosphate + L-Aspartate <=> Orthophosphate + N-Carbamoyl-L-aspartate (R01397, EC 2.1.3.2). Catalysed by aspartate carbamoyltransferase catalytic subunit: pyrB (Sa4125_20250).
Step 3: N-Carbamoyl-L-aspartate => (S)-Dihydroorotate. (S)-Dihydroorotate + H2O <=> N-Carbamoyl-L-aspartate (R01993, EC 3.5.2.3). Catalysed by dihydroorotase: Sa4125_13830, pyrC (Sa4125_20240).
Step 4: (S)-Dihydroorotate => Orotate. (S)-Dihydroorotate + Quinone <=> Orotate + Hydroquinone (R01868, EC 1.3.5.2). Catalysed by dihydroorotate dehydrogenase: pyrD (Sa4125_09490).
Step 5: Orotate + 5-Phospho-alpha-D-ribose 1-diphosphate => Orotidine 5'-phosphate. Orotidine 5'-phosphate + Diphosphate <=> Orotate + 5-Phospho-alpha-D-ribose 1-diphosphate (R01870, EC 2.4.2.10). Catalysed by orotate phosphoribosyltransferase: pyrE (Sa4125_13680).
Step 6: Orotidine 5'-phosphate => UMP. Orotidine 5'-phosphate <=> UMP + CO2 (R00965, EC 4.1.1.23). Catalysed by orotidine-5'-phosphate decarboxylase: pyrF (Sa4125_44800).

Ubiquinone biosynthesis, prokaryotes, chorismate (+ polyprenyl-PP) => ubiquinol (module M00117, partly present)
Step 1: Chorismate <=> 4-Hydroxybenzoate. Reaction R01302. No gene is listed for this step.
Step 2: 4-Hydroxybenzoate + all-trans-Polyprenyl diphosphate => 4-Hydroxy-3-polyprenylbenzoate. all-trans-Polyprenyl diphosphate + 4-Hydroxybenzoate <=> 4-Hydroxy-3-polyprenylbenzoate + Diphosphate (R05000, EC 2.5.1.39). Catalysed by 4-hydroxybenzoate polyprenyltransferase: ubiA (Sa4125_06110).
Step 3: 4-Hydroxy-3-polyprenylbenzoate => 2-Polyprenylphenol. Reaction R04985. No gene is listed for this step.
Step 4: 2-Polyprenylphenol => 2-Polyprenyl-6-hydroxyphenol. Reaction R08768. No gene is listed for this step.
Step 5: 2-Polyprenyl-6-hydroxyphenol => 2-Polyprenyl-6-methoxyphenol. 2-Polyprenyl-6-hydroxyphenol + S-Adenosyl-L-methionine <=> 2-Polyprenyl-6-methoxyphenol + S-Adenosyl-L-homocysteine (R08769, EC 2.1.1.222). Catalysed by 2-polyprenyl-6-hydroxyphenyl methylase / 3-demethylubiquinone-9 3-methyltransferase: ubiG (Sa4125_36360).
Step 6: 2-Polyprenyl-6-methoxyphenol => 2-Methoxy-6-all-trans-polyprenyl-1,4-benzoquinol. 2-Polyprenyl-6-methoxyphenol + Oxygen <=> 2-Methoxy-6-all-trans-polyprenyl-1,4-benzoquinol + H2O (R12658, EC 1.14.13.-). Catalysed by 2-octaprenyl-6-methoxyphenol hydroxylase: ubiH (Sa4125_21170), Sa4125_42770.
Step 7: 2-Methoxy-6-all-trans-polyprenyl-1,4-benzoquinol => 5-Methoxy-2-methyl-3-(all-trans-polyprenyl)benzene-1,4-diol. S-Adenosyl-L-methionine + 2-Methoxy-6-all-trans-polyprenyl-1,4-benzoquinol <=> S-Adenosyl-L-homocysteine + 5-Methoxy-2-methyl-3-(all-trans-polyprenyl)benzene-1,4-diol (R09737, EC 2.1.1.201). Catalysed by demethylmenaquinone methyltransferase / 2-methoxy-6-polyprenyl-1,4-benzoquinol methylase: ubiE (Sa4125_46870).
Step 8: 5-Methoxy-2-methyl-3-(all-trans-polyprenyl)benzene-1,4-diol => 3-Demethylubiquinol. Reaction R12067. No gene is listed for this step.
Step 9: 3-Demethylubiquinol => Ubiquinol. S-Adenosyl-L-methionine + 3-Demethylubiquinol <=> S-Adenosyl-L-homocysteine + Ubiquinol (R12657, EC 2.1.1.64). Catalysed by 2-polyprenyl-6-hydroxyphenyl methylase / 3-demethylubiquinone-9 3-methyltransferase: ubiG.

Pyridoxal phosphate biosynthesis, erythrose-4P => pyridoxal-P (module M00124, partly present)
Step 1: D-Erythrose 4-phosphate <=> 4-Phospho-D-erythronate. Reaction R01825. No gene is listed for this step.
Step 2: 4-Phospho-D-erythronate <=> 2-Oxo-3-hydroxy-4-phosphobutanoate. Reaction R04210. No gene is listed for this step.
Step 3: 2-Oxo-3-hydroxy-4-phosphobutanoate <=> O-Phospho-4-hydroxy-L-threonine. O-Phospho-4-hydroxy-L-threonine + 2-Oxoglutarate <=> 2-Oxo-3-hydroxy-4-phosphobutanoate + L-Glutamate (R05085, EC 2.6.1.52). Catalysed by phosphoserine aminotransferase: Sa4125_07810.
Step 4: O-Phospho-4-hydroxy-L-threonine => 2-Amino-3-oxo-4-phosphonooxybutyrate. O-Phospho-4-hydroxy-L-threonine + NAD+ <=> 2-Amino-3-oxo-4-phosphonooxybutyrate + NADH + H+ (R05681, EC 1.1.1.262). Catalysed by 4-hydroxythreonine-4-phosphate dehydrogenase: pdxA2_1 (Sa4125_05500), pdxA2_2 (Sa4125_08780), pdxA (Sa4125_15870).
Step 5: 2-Amino-3-oxo-4-phosphonooxybutyrate => 3-Amino-2-oxopropyl phosphate. 2-Amino-3-oxo-4-phosphonooxybutyrate <=> 3-Amino-2-oxopropyl phosphate + CO2 (R07406, EC 1.1.1.262). Catalysed by 4-hydroxythreonine-4-phosphate dehydrogenase: pdxA2_1, pdxA2_2, pdxA.
Step 6: 3-Amino-2-oxopropyl phosphate => Pyridoxine phosphate. 3-Amino-2-oxopropyl phosphate + 1-Deoxy-D-xylulose 5-phosphate <=> Pyridoxine phosphate + Orthophosphate + 2 H2O (R05838, EC 2.6.99.2). Catalysed by pyridoxine 5-phosphate synthase: pdxJ (Sa4125_30540).
Step 7: Pyridoxine phosphate => Pyridoxal phosphate. Pyridoxine phosphate + Oxygen <=> Hydrogen peroxide + Pyridoxal phosphate (R00278, EC 1.4.3.5). Catalysed by pyridoxamine 5'-phosphate oxidase: pdxH (Sa4125_06300).

Thiamine biosynthesis, prokaryotes, AIR (+ DXP/glycine) => TMP/TPP (module M00895, partly present)
Step 1: Sulfur-carrier protein => Adenylyl-[sulfur-carrier protein]. Reaction R07459. No gene is listed for this step.
Step 2: Adenylyl-[sulfur-carrier protein] => Thiocarboxy-[sulfur-carrier protein]. Reaction R07461. No gene is listed for this step.
Step 3: New starting compound: Glycine => Iminoglycine. Glycine + Oxygen <=> Iminoglycine + Hydrogen peroxide (R07463, EC 1.4.3.19). Catalysed by glycine oxidase: Sa4125_28220.
Step 4: 1-Deoxy-D-xylulose 5-phosphate + Iminoglycine + Thiocarboxy-[sulfur-carrier protein] => 2-[(2R,5Z)-2-Carboxy-4-methylthiazol-5(2H)-ylidene]ethyl phosphate. 1-Deoxy-D-xylulose 5-phosphate + Iminoglycine + Thiocarboxy-[sulfur-carrier protein] <=> 2-[(2R,5Z)-2-Carboxy-4-methylthiazol-5(2H)-ylidene]ethyl phosphate + Sulfur-carrier protein + 2 H2O (R10247, EC 2.8.1.10). Catalysed by thiazole synthase: thiG (Sa4125_28200).
Step 5: 2-[(2R,5Z)-2-Carboxy-4-methylthiazol-5(2H)-ylidene]ethyl phosphate => 2-(2-Carboxy-4-methylthiazol-5-yl)ethyl phosphate. Reaction R09977. No gene is listed for this step.
Step 6: New starting compound: Aminoimidazole ribotide => 4-Amino-2-methyl-5-(phosphooxymethyl)pyrimidine. Aminoimidazole ribotide + S-Adenosyl-L-methionine <=> 4-Amino-2-methyl-5-(phosphooxymethyl)pyrimidine + 5'-Deoxyadenosine + L-Methionine + Formate + CO (R03472, EC 4.1.99.17). Catalysed by phosphomethylpyrimidine synthase: thiC (Sa4125_28230).
Step 7: 4-Amino-2-methyl-5-(phosphooxymethyl)pyrimidine => 4-Amino-5-hydroxymethyl-2-methylpyrimidine diphosphate. ATP + 4-Amino-2-methyl-5-(phosphooxymethyl)pyrimidine <=> ADP + 4-Amino-5-hydroxymethyl-2-methylpyrimidine diphosphate (R04509, EC 2.7.4.7). Catalysed by hydroxymethylpyrimidine/phosphomethylpyrimidine kinase: Sa4125_28180.
Step 8: 4-Amino-5-hydroxymethyl-2-methylpyrimidine diphosphate + 2-(2-Carboxy-4-methylthiazol-5-yl)ethyl phosphate => Thiamin monophosphate. 4-Amino-5-hydroxymethyl-2-methylpyrimidine diphosphate + 2-(2-Carboxy-4-methylthiazol-5-yl)ethyl phosphate <=> Thiamin monophosphate + Diphosphate + CO2 (R10712, EC 2.5.1.3). Catalysed by thiamine-phosphate pyrophosphorylase: thiE_1 (Sa4125_10630), thiE_2 (Sa4125_28190).
Step 9: Thiamin monophosphate => Thiamin diphosphate. Reaction R00617. No gene is listed for this step.

Pantothenate biosynthesis, valine/L-aspartate => pantothenate (module M00119, partly present)
Step 1: L-Valine <=> 3-Methyl-2-oxobutanoic acid. L-Valine + 2-Oxoglutarate <=> 3-Methyl-2-oxobutanoic acid + L-Glutamate (R01214, EC 2.6.1.42). Catalysed by branched-chain amino acid aminotransferase: Sa4125_33420, Sa4125_35380.
Step 2: 3-Methyl-2-oxobutanoic acid => 2-Dehydropantoate. 5,10-Methylenetetrahydrofolate + 3-Methyl-2-oxobutanoic acid + H2O <=> Tetrahydrofolate + 2-Dehydropantoate (R01226, EC 2.1.2.11). Catalysed by 3-methyl-2-oxobutanoate hydroxymethyltransferase: panB3 (Sa4125_13790).
Step 3: 2-Dehydropantoate => (R)-Pantoate. Reaction R02472. No gene is listed for this step.
Step 4: New starting compound: L-Aspartate => beta-Alanine. Reaction R00489. No gene is listed for this step.
Step 5: (R)-Pantoate + beta-Alanine => Pantothenate. ATP + (R)-Pantoate + beta-Alanine <=> AMP + Diphosphate + Pantothenate (R02473, EC 6.3.2.1). Catalysed by pantoate--beta-alanine ligase: panC (Sa4125_13780).

Further reactions
Demethylmenaquinol => Menaquinol. Demethylmenaquinol + S-Adenosyl-L-methionine <=> Menaquinol + S-Adenosyl-L-homocysteine (R09736, EC 2.1.1.163). Catalysed by demethylmenaquinone methyltransferase / 2-methoxy-6-polyprenyl-1,4-benzoquinol methylase: ubiE.
Coproporphyrin III => Fe-coproporphyrin III. Fe-coproporphyrin III + 2 H+ <=> Coproporphyrin III + Fe2+ (R11329, EC 4.99.1.9). Catalysed by protoporphyrin/coproporphyrin ferrochelatase: hemH.
Nicotinate D-ribonucleotide => Deamino-NAD+. ATP + Nicotinate D-ribonucleotide <=> Diphosphate + Deamino-NAD+ (R03005, EC 2.7.7.18). Catalysed by nicotinate-nucleotide adenylyltransferase: nadD (Sa4125_41470).
Deamino-NAD+ => NAD+. ATP + Deamino-NAD+ + Ammonia <=> AMP + Diphosphate + NAD+ (R00189, EC 6.3.1.5). Catalysed by NAD+ synthase: nadE (Sa4125_26530).
D-Mannose 1-phosphate => GDP-mannose. GTP + D-Mannose 1-phosphate <=> Diphosphate + GDP-mannose (R00885, EC 2.7.7.13). Catalysed by mannose-1-phosphate guanylyltransferase: gcd1_2 (Sa4125_14750).
Glycine => 5-Aminolevulinate. Succinyl-CoA + Glycine <=> 5-Aminolevulinate + CoA + CO2 (R00830, EC 2.3.1.37). Catalysed by 5-aminolevulinate synthase: Sa4125_09600, hemA (Sa4125_27660).
Sirohydrochlorin => Siroheme. Siroheme + 2 H+ <=> Fe2+ + Sirohydrochlorin (R02864, EC 4.99.1.4). Catalysed by uroporphyrin-III C-methyltransferase / precorrin-2 dehydrogenase / sirohydrochlorin ferrochelatase: cysG_1, cysG_2.
6-(Hydroxymethyl)-7,8-dihydropterin => Dihydropteroate. 6-(Hydroxymethyl)-7,8-dihydropterin + 4-Aminobenzoate <=> Dihydropteroate + H2O (R03066, EC 2.5.1.15). Catalysed by dihydropteroate synthase: folP (Sa4125_26350).
6-Hydroxymethyl-7,8-dihydropterin diphosphate => Dihydropteroate. 6-Hydroxymethyl-7,8-dihydropterin diphosphate + 4-Aminobenzoate <=> Diphosphate + Dihydropteroate (R03067, EC 2.5.1.15). Catalysed by dihydropteroate synthase: folP.
Dihydropteroate => Dihydrofolate. ATP + Dihydropteroate + L-Glutamate <=> ADP + Orthophosphate + Dihydrofolate (R02237, EC 6.3.2.12, 6.3.2.17). Catalysed by dihydrofolate synthase / folylpolyglutamate synthase: Sa4125_44690.
Dihydrofolate <=> Tetrahydrofolate. Tetrahydrofolate + NAD+ <=> Dihydrofolate + NADH + H+ (R00936, EC 1.5.1.3). Catalysed by dihydrofolate reductase: Sa4125_30730.
Dihydrofolate <=> Tetrahydrofolate. Tetrahydrofolate + NADP+ <=> Dihydrofolate + NADPH + H+ (R00939, EC 1.5.1.3). Catalysed by dihydrofolate reductase: Sa4125_30730.
D-Glucose 1-phosphate => UDP-glucose. UTP + D-Glucose 1-phosphate <=> Diphosphate + UDP-glucose (R00289, EC 2.7.7.9). Catalysed by UTP--glucose-1-phosphate uridylyltransferase: Sa4125_10390.
UDP-glucose => UDP-glucuronate. UDP-glucose + H2O + 2 NAD+ <=> UDP-glucuronate + 2 NADH + 2 H+ (R00286, EC 1.1.1.22). Catalysed by UDPglucose 6-dehydrogenase: ugdH_1 (Sa4125_04760), ugdH_2 (Sa4125_17280).
L-Gulonate => L-Gulono-1,4-lactone. L-Gulono-1,4-lactone + H2O <=> L-Gulonate (R02933, EC 3.1.1.17). Catalysed by gluconolactonase: Sa4125_44650.
Thiamin monophosphate => Thiamine. Thiamin monophosphate + H2O <=> Thiamine + Orthophosphate (R02135, EC 3.1.3.1). Catalysed by alkaline phosphatase: phoA (Sa4125_37540).
Thiamine => Thiamin diphosphate. ATP + Thiamine <=> AMP + Thiamin diphosphate (R00619, EC 2.7.6.2). Catalysed by thiamine pyrophosphokinase: Sa4125_37640.
[5-(Aminomethyl)furan-3-yl]methyl diphosphate + gamma-Glutamyltyramine => (4-{4-[2-(gamma-L-Glutamylamino)ethyl]phenoxymethyl}furan-2-yl)methanamine. [5-(Aminomethyl)furan-3-yl]methyl diphosphate + gamma-Glutamyltyramine <=> (4-{4-[2-(gamma-L-Glutamylamino)ethyl]phenoxymethyl}furan-2-yl)methanamine + Diphosphate (R11040, EC 2.5.1.131). Catalysed by (4-(4-[2-(gamma-L-glutamylamino)ethyl]phenoxymethyl)furan-2-yl)methanamine synthase: Sa4125_38580.
7,8-Dihydroneopterin 3'-triphosphate => 7,8-Dihydroneopterin. 7,8-Dihydroneopterin 3'-triphosphate + 3 H2O <=> 7,8-Dihydroneopterin + 3 Orthophosphate (R04620, EC 3.1.3.1). Catalysed by alkaline phosphatase: phoA.
Chorismate => 4-Amino-4-deoxychorismate. Chorismate + L-Glutamine <=> 4-Amino-4-deoxychorismate + L-Glutamate (R01716, EC 2.6.1.85). Catalysed by para-aminobenzoate synthetase component II: pabA (Sa4125_01540); para-aminobenzoate synthetase component I: pabB (Sa4125_01550).
Phylloquinone => Phylloquinol. Phylloquinone + NADH + H+ <=> Phylloquinol + NAD+ (R03816, EC 1.6.5.2). Catalysed by NAD(P)H dehydrogenase (quinone): Sa4125_18520.
Heme => Heme O. Heme + H2O + trans,trans-Farnesyl diphosphate <=> Heme O + Diphosphate (R07411, EC 2.5.1.141). Catalysed by heme o synthase: ctaB (Sa4125_06360).
Heme O => Heme A. Heme O + H2O + 2 Acceptor <=> Heme A + 2 Reduced acceptor (R07412, EC 1.17.99.9). Catalysed by heme a synthase: ctaA (Sa4125_16320).
GTP => 7,8-Dihydroneopterin 3'-triphosphate. GTP + H2O <=> 7,8-Dihydroneopterin 3'-triphosphate + Formate (R00424, EC 3.5.4.16). Catalysed by GTP cyclohydrolase IA: folE (Sa4125_24610).
4-Methyl-5-(2-phosphooxyethyl)thiazole + 4-Amino-5-hydroxymethyl-2-methylpyrimidine diphosphate => Thiamin monophosphate. 4-Amino-5-hydroxymethyl-2-methylpyrimidine diphosphate + 4-Methyl-5-(2-phosphooxyethyl)thiazole <=> Diphosphate + Thiamin monophosphate (R03223, EC 2.5.1.3). Catalysed by thiamine-phosphate pyrophosphorylase: thiE_1, thiE_2.
Menaquinone => Menaquinol. Menaquinone + H+ + NADH <=> Menaquinol + NAD+ (R02964, EC 1.6.5.2). Catalysed by NAD(P)H dehydrogenase (quinone): Sa4125_18520.
NAD+ => NADP+. ATP + NAD+ <=> ADP + NADP+ (R00104, EC 2.7.1.23). Catalysed by NAD+ kinase: nadK (Sa4125_24510).
Dihydrofolate <=> Folate. Dihydrofolate + NAD+ <=> Folate + NADH + H+ (R02235, EC 1.5.1.3). Catalysed by dihydrofolate reductase: Sa4125_30730.
Folate => Tetrahydrofolate. Tetrahydrofolate + 2 NAD+ <=> Folate + 2 NADH + 2 H+ (R00937, EC 1.5.1.3). Catalysed by dihydrofolate reductase: Sa4125_30730.
Tetrahydrofolate <=> THF-L-glutamate. ATP + Tetrahydrofolate + L-Glutamate <=> ADP + Orthophosphate + THF-L-glutamate (R00942, EC 6.3.2.17). Catalysed by dihydrofolate synthase / folylpolyglutamate synthase: Sa4125_44690.
Folate => Tetrahydrofolate. Tetrahydrofolate + 2 NADP+ <=> Folate + 2 NADPH + 2 H+ (R00940, EC 1.5.1.3). Catalysed by dihydrofolate reductase: Sa4125_30730.
Dihydrofolate <=> Folate. Dihydrofolate + NADP+ <=> Folate + NADPH + H+ (R02236, EC 1.5.1.3). Catalysed by dihydrofolate reductase: Sa4125_30730.
UDP-glucuronate <=> UDP-D-galacturonate (R01385, EC 5.1.3.6). Catalysed by UDP-glucuronate 4-epimerase: Sa4125_04810, Sa4125_37410.
4-Amino-5-hydroxymethyl-2-methylpyrimidine => 4-Amino-2-methyl-5-(phosphooxymethyl)pyrimidine. ATP + 4-Amino-5-hydroxymethyl-2-methylpyrimidine <=> ADP + 4-Amino-2-methyl-5-(phosphooxymethyl)pyrimidine (R03471, EC 2.7.1.49). Catalysed by hydroxymethylpyrimidine/phosphomethylpyrimidine kinase: Sa4125_28180.
Enzyme N6-(dihydrolipoyl)lysine <=> Enzyme N6-(lipoyl)lysine. Enzyme N6-(dihydrolipoyl)lysine + NAD+ <=> Enzyme N6-(lipoyl)lysine + NADH + H+ (R07618, EC 1.8.1.4). Catalysed by dihydrolipoyl dehydrogenase: lpdA1 (Sa4125_22150), lpdA2 (Sa4125_43410).
Pyridoxal <=> Pyridoxal phosphate. ATP + Pyridoxal <=> ADP + Pyridoxal phosphate (R00174, EC 2.7.1.35). Catalysed by pyridoxine kinase: Sa4125_43570.
L-Methionine => S-Adenosyl-L-methionine. Orthophosphate + Diphosphate + S-Adenosyl-L-methionine <=> ATP + L-Methionine + H2O (R00177, EC 2.5.1.6). Catalysed by S-adenosylmethionine synthetase: metK (Sa4125_46210).
Nicotinamide => Nicotinate. Nicotinamide + H2O <=> Nicotinate + Ammonia (R01268, EC 3.5.1.19). Catalysed by nicotinamidase/pyrazinamidase: Sa4125_16600.
Nicotinate => Nicotinate D-ribonucleotide. Nicotinate D-ribonucleotide + Diphosphate + ADP + Orthophosphate <=> Nicotinate + 5-Phospho-alpha-D-ribose 1-diphosphate + ATP + H2O + H+ (R01724, EC 6.3.4.21). Catalysed by nicotinate phosphoribosyltransferase: pncB (Sa4125_38880).
Cob(I)alamin => Cobamide coenzyme. ATP + Cob(I)alamin <=> Triphosphate + Cobamide coenzyme (R01492, EC 2.5.1.17). Catalysed by cob(I)alamin adenosyltransferase: Sa4125_37000; cob(I)alamin adenosyltransferase: cobO.
Pyridoxine <=> Pyridoxine phosphate. ATP + Pyridoxine <=> ADP + Pyridoxine phosphate (R01909, EC 2.7.1.35). Catalysed by pyridoxine kinase: Sa4125_43570.
7,8-Dihydromethanopterin => 5,6,7,8-Tetrahydromethanopterin. 5,6,7,8-Tetrahydromethanopterin + NADP+ <=> 7,8-Dihydromethanopterin + H+ + NADPH (R03388, EC 1.5.1.47). Catalysed by dihydromethanopterin reductase: Sa4125_01520.
L-Cysteine => [Enzyme]-S-sulfanylcysteine. [Enzyme]-cysteine + L-Cysteine <=> [Enzyme]-S-sulfanylcysteine + L-Alanine (R07460, EC 2.8.1.7). Catalysed by cysteine desulfurase: nifS (Sa4125_20590).
Reduced FMN => Dimethylbenzimidazole. Reduced FMN + Oxygen <=> Dimethylbenzimidazole + D-Erythrose 4-phosphate + H2O (R09083, EC 1.13.11.79). Catalysed by 5,6-dimethylbenzimidazole synthase: bluB (Sa4125_04160).
7,8-Dihydrobiopterin => Tetrahydrobiopterin. Tetrahydrobiopterin + NADP+ <=> 7,8-Dihydrobiopterin + NADPH + H+ (R11765, EC 1.5.1.3). Catalysed by dihydrofolate reductase: Sa4125_30730.
THF-polyglutamate <=> THF-polyglutamate. ATP + THF-polyglutamate(n) + L-Glutamate <=> ADP + Orthophosphate + THF-polyglutamate(n+1) (R04241, EC 6.3.2.17). Catalysed by dihydrofolate synthase / folylpolyglutamate synthase: Sa4125_44690.

Other genes on the map
folK (Sa4125_26340): 2-amino-4-hydroxy-6-hydroxymethyldihydropteridine diphosphokinase [K00950; EC 2.7.6.3]

Modules complete in this genome
Adenine ribonucleotide biosynthesis, IMP => ADP,ATP (M00049)
Pyrimidine ribonucleotide biosynthesis, UMP => UDP/UTP,CDP/CTP (M00052)
C1-unit interconversion, prokaryotes (M00140)
Glutathione biosynthesis, glutamate => glutathione (M00118)
Coenzyme A biosynthesis, pantothenate => CoA (M00120)
Lipoic acid biosynthesis, plants and bacteria, octanoyl-ACP => dihydrolipoyl-E2/H (M00881)
Molybdenum cofactor biosynthesis, GTP => molybdenum cofactor (M00880)
